ec042 (PaulineGHG/aucomana): gluconeogenesis III
Organism: an organism or community that the file does not name
9 reactions and 23 genes.

- 2-phospho-D-glycerate <-> H2O + phosphoenolpyruvate in the cytosol. enolase, encoded by (EC042_1728) or (EC042_2978).
- β-D-fructose 1,6-bisphosphate <-> D-glyceraldehyde 3-phosphate + glycerone phosphate in the cytosol. fructose-bisphosphate aldolase class 2, encoded by (EC042_3134) or (EC042_2329) or (EC042_3768) or (EC042_1939).
- D-glyceraldehyde 3-phosphate <-> glycerone phosphate in the cytosol. triosephosphate isomerase, encoded by EC042_4293.
- D-glyceraldehyde 3-phosphate + phosphate + NAD+ <-> H+ + 3-phospho-D-glyceroyl phosphate + NADH in the cytosol. glyceraldehyde-3-phosphate dehydrogenase C, encoded by (EC042_1547) or (EC042_1945).
- 3-phospho-D-glycerate + ATP <-> 3-phospho-D-glyceroyl phosphate + ADP in the cytosol. phosphoglycerate kinase, encoded by EC042_3135.
- β-D-fructose 1,6-bisphosphate + H2O -> phosphate + β-D-fructofuranose 6-phosphate in the cytosol. fructose-1,6-bisphosphatase class II, encoded by (EC042_4710) or (EC042_4299) or (EC042_3139) or (EC042_0785).
- D-glucopyranose 6-phosphate <-> β-D-fructofuranose 6-phosphate in the cytosol. glucose-6-phosphate isomerase, encoded by EC042_4395.
- (S)-malate + NAD+ <-> H+ + oxaloacetate + NADH in the cytosol. NAD-dependent malic enzyme, encoded by (EC042_3521) or (EC042_1612) or (EC042_2451) or (EC042_0891) or (EC042_3881).
- 2-phospho-D-glycerate <-> 3-phospho-D-glycerate in the cytosol. 2,3-bisphosphoglycerate-dependent phosphoglycerate mutase, encoded by (EC042_0775) or (EC042_4892) or (EC042_3922).